One subsystem of Path2Models BMID000000140708, a genome-scale metabolic model of Brachybacterium faecium (strain ATCC 43885 / DSM 4810 / NCIB 9860): 29 reactions and 38 genes.
The model assigns no subsystems; reactions are grouped by the KEGG pathway of their KEGG reaction, so a group may be only a fragment of its pathway. Arrows are two-way because the pipeline did not curate directions.

- H2O + D-glyceraldehyde 3-phosphate + L-tryptophan zwitterion ⇌ L-serine + (1S,2R)-1-C-(indol-3-yl)glycerol 3-phosphate(2-) in the intracellular. L-serine hydro-lyase [adding 1-C-(indol-3-yl)glycerol 3-phosphate; L-tryptophan and glyceraldehyde-3-phosphate-forming] (EC 4.2.1.20), encoded by Bfae_14900 or Bfae_14910 or MetaCyc_GH3P_1487_MONOMER or MetaCyc_GH3P_1486_MONOMER. KEGG R02722.
- indole + D-glyceraldehyde 3-phosphate ⇌ (1S,2R)-1-C-(indol-3-yl)glycerol 3-phosphate(2-) in the intracellular. (1S,2R)-1-C-(indol-3-yl)glycerol 3-phosphate D-glyceraldehyde-3-phosphate-lyase (EC 4.1.2.8, 4.2.1.20), encoded by Bfae_14910 or MetaCyc_GH3P_1487_MONOMER or MetaCyc_GH3P_1486_MONOMER. KEGG R02340.
- H(+) + 1-(2-carboxylatophenylamino)-1-deoxy-D-ribulose 5-phosphate(3-) ⇌ CO(2) + H2O + (1S,2R)-1-C-(indol-3-yl)glycerol 3-phosphate(2-) in the intracellular. 1-(2-Carboxyphenylamino)-1-deoxy-D-ribulose-5-phosphate carboxy-lyase(cyclizing) (EC 4.1.1.48), encoded by Bfae_14890 or MetaCyc_GH3P_1485_MONOMER. KEGG R03508.
- H(+) + prephenate ⇌ CO(2) + H2O + keto-phenylpyruvate in the intracellular. prephenate hydro-lyase (decarboxylating; phenylpyruvate-forming) (EC 1.3.1.12, 4.2.1.51, 4.2.1.91), encoded by Bfae_06790 or MetaCyc_GH3P_676_MONOMER. KEGG R01373.
- H(+) + L-arogenate(1-) ⇌ CO(2) + H2O + L-phenylalanine in the intracellular. L-arogenate hydro-lyase (decarboxylating; L-phenylalanine-forming) (EC 4.2.1.51, 4.2.1.91), encoded by Bfae_06790. KEGG R00691.
- prephenate + NAD(+) ⇌ NADH(2-) + CO(2) + 3-(4-hydroxyphenyl)pyruvate in the intracellular. Prephenate:NAD+ oxidoreductase(decarboxylating) (EC 1.3.1.12, 1.3.1.43, 1.3.1.52), encoded by Bfae_15320 or MetaCyc_GH3P_1528_MONOMER. KEGG R01728.
- 2-oxoglutarate + L-tyrosine zwitterion ⇌ 3-(4-hydroxyphenyl)pyruvate + L-glutamate in the intracellular. L-tyrosine:2-oxoglutarate aminotransferase (EC 2.6.1.1, 2.6.1.5, 2.6.1.57, 2.6.1.9), encoded by Bfae_22000 or Bfae_25490. KEGG R00734.
- CO(2) + 3-(4-hydroxyphenyl)pyruvate + NADPH ⇌ NADP(+) + prephenate in the intracellular. Prephenate:NADP+ oxidoreductase(decarboxylating) (EC 1.3.1.13, 1.3.1.43), encoded by Bfae_15320 or MetaCyc_GH3P_1528_MONOMER. KEGG R01730.
- H(+) + NADPH + 3-Dehydroshikimate ⇌ NADP(+) + shikimate in the intracellular. Shikimate:NADP+ 3-oxidoreductase (EC 1.1.1.25, 1.1.1.282), encoded by Bfae_16330 or MetaCyc_GH3P_1628_MONOMER. KEGG R02413.
- H(+) + 3-phosphoshikimate + ADP ⇌ ATP + shikimate in the intracellular. ATP:shikimate 3-phosphotransferase (EC 2.7.1.71), encoded by Bfae_15020 or MetaCyc_GH3P_1498_MONOMER. KEGG R02412.
- 3-Dehydroshikimate + pyrroloquinoline quinol(3-) ⇌ pyrroloquinoline quinone + shikimate in the intracellular. Shikimate:pyrroloquinoline-quinone 3-oxidoreductase (EC 1.1.5.8, 1.1.99.25), encoded by Bfae_16330. KEGG R02415.
- H(+) + NADH(2-) + 3-Dehydroshikimate ⇌ shikimate + NAD(+) in the intracellular. shikimate:NAD+ 3-oxidoreductase (EC 1.1.1.-, 1.1.1.25, 1.1.1.282), encoded by Bfae_16330. KEGG R06847.
- H2O + NAD(+) + L-phenylalanine ⇌ H(+) + NADH(2-) + NH4(+) + keto-phenylpyruvate in the intracellular. L-phenylalanine:NAD+ oxidoreductase (deaminating) (EC 1.4.1.20, 1.4.1.9), encoded by Bfae_22000 or Bfae_25490. KEGG R00688.
- H(+) + anthranilate + H2O + pyruvate ⇌ NH4(+) + chorismate(2-) in the intracellular. chorismate pyruvate-lyase (amino-accepting; anthranilate-forming) (EC 4.1.3.27), encoded by Bfae_14850. KEGG R00985.
- chorismate(2-) + phosphate ⇌ 5-O-(1-carboxylatovinyl)-3-phosphonatoshikimate in the intracellular. 5-O-(1-Carboxyvinyl)-3-phosphoshikimate phosphate-lyase (chorismate-forming) (EC 4.2.3.5), encoded by Bfae_15010 or MetaCyc_GH3P_1497_MONOMER. KEGG R01714.
- 3-phosphoshikimate + phosphoenolpyruvate ⇌ 5-O-(1-carboxylatovinyl)-3-phosphonatoshikimate + phosphate in the intracellular. Phosphoenolpyruvate:3-phosphoshikimate 5-O-(1-carboxyvinyl)-transferase (EC 2.5.1.19), encoded by Bfae_19470 or MetaCyc_GH3P_1942_MONOMER. KEGG R03460.
- H(+) + anthranilate + pyruvate + L-glutamate ⇌ chorismate(2-) + L-glutamine zwitterion in the intracellular. Chorismate pyruvate-lyase (amino-accepting) (EC 4.1.3.27), encoded by Bfae_14850 or MetaCyc_GH3P_1481_MONOMER. KEGG R00986.
- chorismate(2-) ⇌ prephenate in the intracellular. Chorismate pyruvatemutase (EC 5.4.99.5), encoded by Bfae_09580 or MetaCyc_GH3P_955_MONOMER. KEGG R01715.
- H2O + dioxygen + L-phenylalanine ⇌ NH4(+) + keto-phenylpyruvate + hydrogen peroxide in the intracellular. L-Phenylalanine:oxygen oxidoreductase (deaminating) (EC 1.4.3.2), encoded by Bfae_22000 or Bfae_25490. KEGG R00689.
- H(+) + H2O + dioxygen + L-tyrosine zwitterion ⇌ H(+) + NH4(+) + 3-(4-hydroxyphenyl)pyruvate + hydrogen peroxide in the intracellular. L-Tyrosine:oxygen oxidoreductase (deaminating) (EC 1.4.3.2), encoded by Bfae_22000 or Bfae_25490. KEGG R00729.
- pyruvate + L-tyrosine zwitterion ⇌ 3-(4-hydroxyphenyl)pyruvate + L-alanine zwitterion in the intracellular. L-tyrosine:pyruvate aminotransferase (EC 2.6.1.58), encoded by Bfae_22000 or Bfae_25490. KEGG R09254.
- pyruvate + L-phenylalanine ⇌ keto-phenylpyruvate + L-alanine zwitterion in the intracellular. L-phenylalanine:pyruvate aminotransferase (EC 2.6.1.58), encoded by Bfae_22000 or Bfae_25490. KEGG R00692.
- 2-oxoglutarate + L-phenylalanine ⇌ keto-phenylpyruvate + L-glutamate in the intracellular. L-Phenylalanine:2-oxoglutarate aminotransferase (EC 2.6.1.1, 2.6.1.24, 2.6.1.42, 2.6.1.5, 2.6.1.57, 2.6.1.58, 2.6.1.60, 2.6.1.7, 2.6.1.9), encoded by Bfae_22000 or Bfae_25490 or MetaCyc_GH3P_2396_MONOMER or MetaCyc_GH3P_746_MONOMER. KEGG R00694.
- H2O + L-tryptophan zwitterion ⇌ indole + L-serine in the intracellular. L-serine hydro-lyase (adding indole; L-tryptophan-forming) (EC 4.2.1.122, 4.2.1.20), encoded by Bfae_14900 or Bfae_14910 or MetaCyc_GH3P_1487_MONOMER or MetaCyc_GH3P_1486_MONOMER. KEGG R00674.
- H2O + D-erythrose 4-phosphate(2-) + phosphoenolpyruvate ⇌ 7-phospho-2-dehydro-3-deoxy-D-arabino-heptonate + phosphate in the intracellular. Phosphoenolpyruvate:D-erythrose-4-phosphate C-(1-carboxyvinyl)transferase (phosphate hydrolysing, 2-carboxy-2-oxoethyl-forming) (EC 2.5.1.54, 4.1.2.15), encoded by Bfae_05780 or Bfae_14280 or MetaCyc_GH3P_575_MONOMER or MetaCyc_GH3P_1424_MONOMER. KEGG R01826.
- (-)-3-dehydroquinate + phosphate ⇌ 7-phospho-2-dehydro-3-deoxy-D-arabino-heptonate in the intracellular. 2-Dehydro-3-deoxy-D-arabino-heptonate 7-phosphate phosphate-lyase (cyclyzing) (EC 4.2.3.4, 4.6.1.3), encoded by Bfae_15030 or MetaCyc_GH3P_1499_MONOMER. KEGG R03083.
- anthranilate + 5-phosphoribosyl diphosphate ⇌ diphosphate(3-) + N-(5-phosphonato-beta-D-ribosyl)anthranilate in the intracellular. N-(5-Phospho-D-ribosyl)anthranilate:pyrophosphate phosphoribosyl-transferase (EC 2.4.2.18), encoded by Bfae_14200 or MetaCyc_GH3P_1416_MONOMER. KEGG R01073.
- N-(5-phosphonato-beta-D-ribosyl)anthranilate ⇌ 1-(2-carboxylatophenylamino)-1-deoxy-D-ribulose 5-phosphate(3-) in the intracellular. N-(5-Phospho-beta-D-ribosyl)anthranilate ketol-isomerase (EC 5.3.1.24), encoded by Bfae_21950 or MetaCyc_GH3P_2190_MONOMER. KEGG R03509.
- H2O + 3-Dehydroshikimate ⇌ (-)-3-dehydroquinate in the intracellular. 3-Dehydroquinate hydro-lyase (EC 4.2.1.10), encoded by Bfae_15040 or MetaCyc_GH3P_1500_MONOMER. KEGG R03084.

Genes: Bfae_14900, Bfae_14910, MetaCyc_GH3P_1487_MONOMER, MetaCyc_GH3P_1486_MONOMER, Bfae_22000, Bfae_25490, MetaCyc_GH3P_2396_MONOMER, MetaCyc_GH3P_746_MONOMER, Bfae_05780, Bfae_14280, MetaCyc_GH3P_575_MONOMER, MetaCyc_GH3P_1424_MONOMER, Bfae_15010, MetaCyc_GH3P_1497_MONOMER, Bfae_14890, MetaCyc_GH3P_1485_MONOMER, Bfae_21950, MetaCyc_GH3P_2190_MONOMER, Bfae_14200, MetaCyc_GH3P_1416_MONOMER, Bfae_14850, MetaCyc_GH3P_1481_MONOMER, Bfae_09580, MetaCyc_GH3P_955_MONOMER, Bfae_06790, MetaCyc_GH3P_676_MONOMER, Bfae_15320, MetaCyc_GH3P_1528_MONOMER, Bfae_19470, MetaCyc_GH3P_1942_MONOMER, Bfae_15020, MetaCyc_GH3P_1498_MONOMER, Bfae_16330, MetaCyc_GH3P_1628_MONOMER, Bfae_15040, MetaCyc_GH3P_1500_MONOMER, Bfae_15030, MetaCyc_GH3P_1499_MONOMER

Subsystem: Phenylalanine, tyrosine and tryptophan biosynthesis